gapfilled_cpd15540_c0 (C-CoMP-STC/GEM-mit1002): Arginine and proline metabolism
Organism: an organism or community that the file does not name
29 reactions and 31 genes.
The model file names no subsystems; reactions are grouped by the subsystem or pathway that their identifiers have in BiGG, VMH, KEGG or MetaCyc, so a group may be only a fragment of its pathway.

1. Proline dehydrogenase, EC 1.5.99.8
   FAD + L-Proline <-> FADH2 + 1-Pyrroline-5-carboxylate  (cytosol)
   Genes: 617

2. L-Proline:NADP+ 5-oxidoreductase, EC 1.5.1.2
   NADP + L-Proline <-> NADPH + 2 H+ + 1-Pyrroline-5-carboxylate  (cytosol)
   Genes: 2959

3. L-Proline:NAD+ 5-oxidoreductase, EC 1.5.1.2
   NAD + L-Proline <-> NADH + 2 H+ + 1-Pyrroline-5-carboxylate  (cytosol)
   Genes: 2959

4. 4-Guanidinobutanamide amidohydrolase, EC 3.5.1.4
   H2O + 4-Guanidinobutanamide -> NH3 + 4-Guanidinobutanoate  (cytosol)
   Genes: 3639

5. L-arginine carboxy-lyase (agmatine-forming), EC 4.1.1.19
   L-Arginine + H+ -> CO2 + Agmatine  (cytosol)
   Genes: 3784

6. Agmatine iminohydrolase, EC 3.5.3.12
   H2O + Agmatine -> NH3 + N-Carbamoylputrescine  (cytosol)
   Genes: 3638

7. N-Carbamoylputrescine amidohydrolase, EC 3.5.1.53
   H2O + 2 H+ + N-Carbamoylputrescine -> CO2 + NH3 + Putrescine  (cytosol)
   Genes: 3639

8. carboxyspermidine:NADP+ oxidoreductase, EC 1.5.1.-, 1.5.1.43
   NADPH + H+ + Putrescine + L-Aspartate4-semialdehyde <-> H2O + NADP + (2S)-2-amino-5-[(3-aminopropyl)amino]pentanoate  (cytosol)
   Genes: 3004

9. carboxyspermidine carboxy-lyase (spermidine-forming), EC 4.1.1.-, 4.1.1.96
   H+ + (2S)-2-amino-5-[(3-aminopropyl)amino]pentanoate -> CO2 + Spermidine  (cytosol)
   Genes: 3005

10. putrescine:2-oxoglutarate aminotransferase, EC 2.6.1.29, 2.6.1.82
   2-Oxoglutarate + Putrescine <-> L-Glutamate + 4-Aminobutanal  (cytosol)

11. N2-succinyl-L-ornithine:2-oxoglutarate 5-aminotransferase, EC 2.6.1.13, 2.6.1.81
   2-Oxoglutarate + N2-Succinyl-L-ornithine <-> L-Glutamate + N-Succinyl-L-glutamate 5-semialdehyde  (cytosol)
   Genes: 421

12. ATP:L-glutamate 5-phosphotransferase, EC 2.7.2.11
   ATP + L-Glutamate -> ADP + L-Glutamyl 5-phosphate  (cytosol)
   Genes: 1806 or 3935

13. L-glutamate-5-semialdehyde:NADP+ 5-oxidoreductase (phosphorylating), EC 1.2.1.41
   NADPH + H+ + L-Glutamyl 5-phosphate -> NADP + Phosphate + L-Glutamate5-semialdehyde  (cytosol)
   Genes: 1807

14. L-Glutamate 5-semialdehyde:NAD+ oxidoreductase, EC 1.2.1.88, 1.5.1.12
   H2O + NAD + L-Glutamate5-semialdehyde -> NADH + L-Glutamate + 2 H+  (cytosol)
   Genes: 3658 or 617

15. Acetyl-CoA:L-glutamate N-acetyltransferase, EC 2.3.1.1
   Acetyl-CoA + L-Glutamate -> CoA + H+ + N-Acetyl-L-glutamate  (cytosol)
   Genes: 452 or 967 or 3042 or 2496 or 3904 or 2461 or 1352

16. ATP:N-acetyl-L-glutamate 5-phosphotransferase, EC 2.7.2.8
   ATP + N-Acetyl-L-glutamate <-> ADP + n-acetylglutamyl-phosphate  (cytosol)
   Genes: 456

17. N-acetyl-L-glutamate-5-semialdehyde:NADP+ 5-oxidoreductase (phosphrylating), EC 1.2.1.38
   NADPH + H+ + n-acetylglutamyl-phosphate -> NADP + Phosphate + 2-Acetamido-5-oxopentanoate  (cytosol)
   Genes: 457

18. N-succinyl-L-glutamate amidohydrolase, EC 3.5.1.96
   H2O + N-Succinyl-L-glutamate <-> L-Glutamate + Succinate  (cytosol)
   Genes: 1475

19. L-Ornithine:2-oxo-acid aminotransferase, EC 2.6.1.13
   2-Oxoglutarate + Ornithine <-> L-Glutamate + L-Glutamate5-semialdehyde  (cytosol)

20. L-glutamate 5-semialdehyde dehydratase (spontaneous)
   L-Glutamate5-semialdehyde -> H2O + H+ + 1-Pyrroline-5-carboxylate  (cytosol)

21. N-succinyl-L-glutamate 5-semialdehyde:NAD+ oxidoreductase, EC 1.2.1.-, 1.2.1.71
   H2O + NAD + N-Succinyl-L-glutamate 5-semialdehyde -> NADH + 2 H+ + N-Succinyl-L-glutamate  (cytosol)
   Genes: 419

22. 4-Aminobutyraldehyde:NAD+ oxidoreductase, EC 1.2.1.3
   H2O + NADP + 4-Aminobutanal -> NADPH + 2 H+ + GABA  (cytosol)
   Genes: 517 or 3212

23. 4-aminobutanal:NAD+ 1-oxidoreductase, EC 1.2.1.-, 1.2.1.19, 1.2.1.3
   H2O + NAD + 4-Aminobutanal -> NADH + 2 H+ + GABA  (cytosol)
   Genes: 517 or 3212

24. succinyl-CoA:L-arginine N2-succinyltransferase, EC 2.3.1.109
   L-Arginine + Succinyl-CoA -> CoA + H+ + N2-Succinyl-L-arginine  (cytosol)
   Genes: 2414 or 420

25. N2-succinyl-L-arginine iminohydrolase (decarboxylating), EC 2.6.1.69, 3.5.3.23
   2 H2O + 2 H+ + N2-Succinyl-L-arginine -> CO2 + 2 NH3 + N2-Succinyl-L-ornithine  (cytosol)
   Genes: 1636

26. Urea-1-carboxylate amidohydrolase, EC 3.5.1.54
   H2O + 3 H+ + Allophanate -> 2 CO2 + 2 NH3  (cytosol)
   Genes: 2213 and 2212

27. Carbamoyl-phosphate:L-ornithine carbamoyltransferase, EC 2.1.3.3
   Ornithine + Carbamoylphosphate -> Phosphate + H+ + Citrulline  (cytosol)
   Genes: 455

28. rxn05124, EC 1.4.3.-, 1.4.3.M3
   H2O + O2 + gamma-L-Glutamylputrescine -> NH3 + H2O2 + gamma-glutamyl-gamma-butyraldehyde  (cytosol)

29. L-ornithine carboxy-lyase (putrescine-forming), EC 4.1.1.17
   Ornithine + H+ -> CO2 + Putrescine  (cytosol)